Pentose and glucuronate interconversions in Latilactobacillus curvatus
Subsystem of Lactobacillus curvatus strain WiKim52 (Tjmoutinho/Lactobacillus), a genome-scale metabolic model of Latilactobacillus curvatus. It holds 7 reactions and 9 genes.
The model file names no subsystems; reactions are grouped by the subsystem or pathway that their identifiers have in BiGG, VMH, KEGG or MetaCyc, so a group may be only a fragment of its pathway.

1. ATP:D-ribulose 5-phosphotransferase, EC 2.7.1.16, 2.7.1.47
   ATP + D-Ribulose <=> ADP + H+ + D-Ribulose5-phosphate  (cytosol)
   Genes: 28038_._24_._peg_._147

2. D-xylose aldose-ketose-isomerase, EC 5.3.1.5
   Xylose <=> D-Lyxulose  (cytosol)
   Genes: 28038_._24_._peg_._1304

3. UTP:alpha-D-glucose-1-phosphate uridylyltransferase, EC 2.7.7.9
   UTP + Glucose-1-phosphate <=> PPi + UDP-glucose  (cytosol)
   Genes: 28038_._24_._peg_._940

4. L-ribulose-5-phosphate 3-epimerase, EC 5.-.-.-, 5.1.3.1, 5.1.3.22
   L-ribulose-5-phosphate <=> L-Xylulose 5-phosphate  (cytosol)
   Genes: 28038_._24_._peg_._1721

5. L-Arabitol:NADP+ 1-oxidoreductase, EC 1.1.1.21
   NADP + L-Lyxitol <=> NADPH + H+ + L-Arabinose  (cytosol)
   Genes: 28038_._24_._peg_._182 or 28038_._24_._peg_._399 or 28038_._24_._peg_._400

6. L-Arabinose aldose-ketose-isomerase, EC 5.3.1.4
   L-Arabinose <=> L-Ribulose  (cytosol)
   Genes: 28038_._24_._peg_._1342

7. L-xylulose 1-phosphate glycolaldehyde-lyase (glycerone-phosphate-forming), EC 4.1.2.19
   L-Xylulose 1-phosphate <=> Glycerone-phosphate + Glycolaldehyde  (cytosol)
   Genes: 28038_._24_._peg_._452